One subsystem of model_modified (SysBioChalmers/EnzymeConstrained_humanModels), a genome-scale metabolic model of Homo sapiens: 2446 reactions and 523 genes (part 3 of 13).

reaction | equation | compartment | EC | gene rule | PMID
HMR 4964 | citrate [mitochondria] + H+ [mitochondria] + malate [cytosol] -> citrate [cytosol] + H+ [cytosol] + malate [mitochondria] | several | - | SLC25A1 | 14598172, 18406340, 8132483, 16919238, 17173541
HMR_4971 | citrate [mitochondria] + PEP [cytosol] <-> citrate [cytosol] + PEP [mitochondria] | several | - | SLC25A1 | 14598172
HMR_6276 | cis-aconitate [cytosol] + citrate [mitochondria] <-> cis-aconitate [mitochondria] + citrate [cytosol] | several | - | SLC25A1 | 14598172
HMR_6277 | cis-aconitate [cytosol] + isocitrate [mitochondria] <-> cis-aconitate [mitochondria] + isocitrate [cytosol] | several | - | SLC25A1 | 14598172
HMR_6298 | cis-aconitate [mitochondria] + PEP [cytosol] <-> cis-aconitate [cytosol] + PEP [mitochondria] | several | - | SLC25A1 | 14598172
HMR_6294 | cis-aconitate [cytosol] + H+ [cytosol] + succinate [mitochondria] -> cis-aconitate [mitochondria] + H+ [mitochondria] + succinate [cytosol] | several | - | SLC25A1 | 14598172
Mitochondrial Carrier (Mc) Tcdb:2.A.29.7.2 | AKG [cytosol] + cis-aconitate [mitochondria] <-> AKG [mitochondria] + cis-aconitate [cytosol] | several | - | SLC25A1 | 14598172, 16919238, 17173541, 18406340, 8132483
Mitochondrial Carrier (Mc) Tcdb:2.A.29.7.2 | AKG [cytosol] + isocitrate [mitochondria] <-> AKG [mitochondria] + isocitrate [cytosol] | several | - | SLC25A1 | 14598172, 16919238, 17173541, 18406340, 8132483
Mitochondrial Carrier (Mc) Tcdb:2.A.29.7.2 | AKG [cytosol] + citrate [mitochondria] <-> AKG [mitochondria] + citrate [cytosol] | several | - | SLC25A1 | 14598172, 16919238, 17173541, 18406340, 8132483
HMR_6287 | citrate [cytosol] + H+ [cytosol] + succinate [mitochondria] -> citrate [mitochondria] + H+ [mitochondria] + succinate [cytosol] | several | - | SLC25A1 | 14598172
Citrate Transport, Mitochondrial | citrate [cytosol] + malate [mitochondria] <-> citrate [mitochondria] + malate [cytosol] | several | 4.2.1.56 | SLC25A1 | 14598172
Mitochondrial Carrier (Mc) Tcdb:2.A.29.7.2 | citrate [cytosol] + succinate [mitochondria] <-> citrate [mitochondria] + succinate [cytosol] | several | - | SLC25A1 | 14598172, 16919238, 17173541, 18406340, 8132483
Mitochondrial Carrier (Mc) Tcdb:2.A.29.7.2 | citrate [mitochondria] + oxalate [cytosol] <-> citrate [cytosol] + oxalate [mitochondria] | several | - | SLC25A1 | 14598172, 16919238, 17173541, 18406340, 8132483
HMR_6288 | citrate [cytosol] + H+ [cytosol] + oxalate [mitochondria] -> citrate [mitochondria] + H+ [mitochondria] + oxalate [cytosol] | several | - | SLC25A1 | 14598172
HMR_6531 | 2 chloride [extracellular] + oxalate [cytosol] -> 2 chloride [cytosol] + oxalate [extracellular] | several | - | SLC26A6 | -
HMR_7902 | 2 HCO3- [cytosol] + oxalate [extracellular] -> 2 HCO3- [extracellular] + oxalate [cytosol] | several | - | SLC26A3 or SLC26A1 or SLC26A2 | -
Transport of 5Beta-Cholestane-3Alpha, 7Alpha, 12Alpha, 24S, 25-Pentol, Atiport with Bicarbonate | HCO3- [extracellular] + 5beta-cholestane-3alpha,7alpha,12alpha,24s,25-pentol [cytosol] <-> HCO3- [cytosol] + 5beta-cholestane-3alpha,7alpha,12alpha,24s,25-pentol [extracellular] | several | - | - | 9334206
HMR_1914 | HCO3- [cytosol] + sulfate [extracellular] -> HCO3- [extracellular] + sulfate [cytosol] | several | - | SLC26A3 or SLC26A8 or SLC26A1 or SLC26A7 or SLC26A2 or SLC26A9 or SLC26A11 | 12759755
12-Dehydrocholic acid transport via bicarbonate countertransport | HCO3- [cytosol] + 12-Dehydrocholic acid; 12-Oxodeoxycholic acid; 12oxo-3alpha,7alpha-Dihydroxy-5beta-cholan-24-oic acid [extracellular] <-> HCO3- [extracellular] + 12-Dehydrocholic acid; 12-Oxodeoxycholic acid; 12oxo-3alpha,7alpha-Dihydroxy-5beta-cholan-24-oic acid [cytosol] | several | - | SLCO1B3 or SLCO1B1 or SLC51A or SLC51B | 25210150, 26579438
3-Dehydrochenodeoxycholic acid transport via bicarbonate countertransport | HCO3- [cytosol] + 3-Dehydrochenodeoxychollyc acid; 7oxo-3alpha-hydroxy-5beta-cholan-24-oic acid [extracellular] <-> HCO3- [extracellular] + 3-Dehydrochenodeoxychollyc acid; 7oxo-3alpha-hydroxy-5beta-cholan-24-oic acid [cytosol] | several | - | SLCO1B3 or SLCO1B1 or SLC51A or SLC51B | 25210150, 26579438
3-Dehydrocholic acid  transport via bicarbonate countertransport | HCO3- [cytosol] + 3-Dehydrocholic acid; 3oxo-7alpha,12alpha-Dihydroxy-5beta-cholan-24-oic acid [extracellular] <-> HCO3- [extracellular] + 3-Dehydrocholic acid; 3oxo-7alpha,12alpha-Dihydroxy-5beta-cholan-24-oic acid [cytosol] | several | - | SLCO1B3 or SLCO1B1 or SLC51A or SLC51B | 25210150, 26579438
3-dehydro-deoxycholic acid transport via bicarbonate countertransport | HCO3- [cytosol] + 3-dehydro-Deoxycholate [extracellular] <-> HCO3- [extracellular] + 3-dehydro-Deoxycholate [cytosol] | several | - | SLCO1B3 or SLCO1B1 or SLC51A or SLC51B | 25210150, 26579438
3-dehydro-lithocholic acid transport via bicarbonate countertransport | HCO3- [cytosol] + 3-dehydro-Lithocholate [extracellular] <-> HCO3- [extracellular] + 3-dehydro-Lithocholate [cytosol] | several | - | SLCO1B3 or SLCO1B1 or SLC51A or SLC51B | 25210150, 26579438
7-Dehydrochenodeoxycholic acid transport via bicarbonate countertransport | HCO3- [cytosol] + 7-Dehydrochenodeoxycholic acid; 7oxo-3alpha-hydroxy-5beta-cholan-24-oic acid [extracellular] <-> HCO3- [extracellular] + 7-Dehydrochenodeoxycholic acid; 7oxo-3alpha-hydroxy-5beta-cholan-24-oic acid [cytosol] | several | - | SLCO1B3 or SLCO1B1 or SLC51A or SLC51B | 25210150, 26579438
7-Dehydrocholic acid transport via bicarbonate countertransport | HCO3- [cytosol] + 7-Dehydrocholic acid; 7-Oxodeoxycholic acid; 7oxo-3alpha,12alpha-Dihydroxy-5beta-cholan-24-oic acid [extracellular] <-> HCO3- [extracellular] + 7-Dehydrocholic acid; 7-Oxodeoxycholic acid; 7oxo-3alpha,12alpha-Dihydroxy-5beta-cholan-24-oic acid [cytosol] | several | - | SLCO1B3 or SLCO1B1 or SLC51A or SLC51B | 25210150, 26579438
Cholic acid 3-sulfate transport via bicarbonate countertransport | HCO3- [cytosol] + Cholic acid 3-sulfate [extracellular] <-> HCO3- [extracellular] + Cholic acid 3-sulfate [cytosol] | several | - | SLCO1B3 or SLCO1B1 | 19131563
Chenodeoxycholic acid 3-sulfate transport via bicarbonate countertransport | HCO3- [cytosol] + sulfochenodeoxycholate [extracellular] <-> HCO3- [extracellular] + sulfochenodeoxycholate [cytosol] | several | - | SLCO1B3 or SLCO1B1 | 19131563
Coprostanol transport via bicarbonate countertransport | HCO3- [cytosol] + Coprostanol [extracellular] <-> HCO3- [extracellular] + Coprostanol [cytosol] | several | - | SLCO1B3 or SLCO1B1 or SLC51A or SLC51B | 25210150, 26579438
Deoxycholic acid 3-sulfate transport via bicarbonate countertransport | HCO3- [cytosol] + Deoxycholic acid 3-sulfate [extracellular] <-> HCO3- [extracellular] + Deoxycholic acid 3-sulfate [cytosol] | several | - | SLCO1B3 or SLCO1B1 | 19131563
Glycocholic acid 3-sulfate transport via bicarbonate countertransport | HCO3- [cytosol] + Glycocholic acid 3-sulfate [extracellular] <-> HCO3- [extracellular] + Glycocholic acid 3-sulfate [cytosol] | several | - | SLCO1B3 or SLCO1B1 | 19131563
Glycochenodeoxycholic acid 3-sulfate via bicarbonate countertransport | HCO3- [cytosol] + Glycochenodeoxycholic acid 3-sulfate [extracellular] <-> HCO3- [extracellular] + Glycochenodeoxycholic acid 3-sulfate [cytosol] | several | - | SLCO1B3 or SLCO1B1 | 19131563
Glycodeoxycholic acid 3-sulfate via bicarbonate countertransport | HCO3- [cytosol] + Glycodeoxycholic acid 3-sulfate [extracellular] <-> HCO3- [extracellular] + Glycodeoxycholic acid 3-sulfate [cytosol] | several | - | SLCO1B3 or SLCO1B1 | 19131563
Glycoursodeoxycholic acid 3-sulfate via bicarbonate countertransport | HCO3- [cytosol] + Glycoursodeoxycholic acid 3-sulfate [extracellular] <-> HCO3- [extracellular] + Glycoursodeoxycholic acid 3-sulfate [cytosol] | several | - | SLCO1B3 or SLCO1B1 | 19131563
hyocholic acid transport via bicarbonate countertransport | HCO3- [cytosol] + Hyocholic acid; gamma-Muricholate [extracellular] <-> HCO3- [extracellular] + Hyocholic acid; gamma-Muricholate [cytosol] | several | - | SLCO1B3 or SLCO1B1 or SLC51A or SLC51B | 25210150, 26579438
Isochenodeoxycholic acid transport via bicarbonate countertransport | HCO3- [cytosol] + Isochenodeoxycholic acid; 3beta,7alpha-Dihydroxy-5beta-cholanic acid [extracellular] <-> HCO3- [extracellular] + Isochenodeoxycholic acid; 3beta,7alpha-Dihydroxy-5beta-cholanic acid [cytosol] | several | - | SLCO1B3 or SLCO1B1 or SLC51A or SLC51B | 25210150, 26579438
Isocholic acid transport via bicarbonate countertransport | HCO3- [cytosol] + Isochenodeoxycholic acid; 3beta,7alpha,12alpha-Trihydroxy-5beta-cholanic acid [extracellular] <-> HCO3- [extracellular] + Isochenodeoxycholic acid; 3beta,7alpha,12alpha-Trihydroxy-5beta-cholanic acid [cytosol] | several | - | SLCO1B3 or SLCO1B1 or SLC51A or SLC51B | 25210150, 26579438
Lithocholic acid 3-sulfate transport via bicarbonate countertransport | HCO3- [cytosol] + Lithocholic acid 3-sulfate [extracellular] <-> HCO3- [extracellular] + Lithocholic acid 3-sulfate [cytosol] | several | - | SLCO1B3 or SLCO1B1 | 19131563
Taurocholic acid 3-sulfate transport via bicarbonate countertransport | HCO3- [cytosol] + Taurocholic acid 3-sulfate [extracellular] <-> HCO3- [extracellular] + Taurocholic acid 3-sulfate [cytosol] | several | - | SLCO1B3 or SLCO1B1 | 19131563
Taurochenodeoxycholic acid 3-sulfate transport via bicarbonate countertransport | HCO3- [cytosol] + Taurochenodeoxycholic acid 3-sulfate [extracellular] <-> HCO3- [extracellular] + Taurochenodeoxycholic acid 3-sulfate [cytosol] | several | - | SLCO1B3 or SLCO1B1 | 19131563
Taurodeoxycholic acid 3-sulfate transport via bicarbonate countertransport | HCO3- [cytosol] + Taurodeoxycholic acid 3-sulfate [extracellular] <-> HCO3- [extracellular] + Taurodeoxycholic acid 3-sulfate [cytosol] | several | - | SLCO1B3 or SLCO1B1 | 19131563
taurohyocholic acid transport via bicarbonate countertransport | HCO3- [cytosol] + Taurohyocholic acid; N-(3alpha,6alpha,7alpha-Trihydroxy-5beta-cholan-24-oyl)taurine [extracellular] <-> HCO3- [extracellular] + Taurohyocholic acid; N-(3alpha,6alpha,7alpha-Trihydroxy-5beta-cholan-24-oyl)taurine [cytosol] | several | - | SLCO1B3 or SLCO1B1 or SLC51A or SLC51B | 25210150, 26579438
Tauroursodeoxycholic acid 3-sulfate transport via bicarbonate countertransport | HCO3- [cytosol] + Tauroursodeoxycholic acid 3-sulfate [extracellular] <-> HCO3- [extracellular] + Tauroursodeoxycholic acid 3-sulfate [cytosol] | several | - | SLCO1B3 or SLCO1B1 | 19131563
Ursocholic acid transport via bicarbonate countertransport | HCO3- [cytosol] + Ursocholic acid; 3alpha,7beta,12alpha-Trihydroxy-5beta-cholan-24-oic acid; 3alpha,7beta,12alpha-Trihydroxy-5beta-cholanic acid; 7beta-Hydroxyisocholic acid; 7-Epicholic acid [extracellular] <-> HCO3- [extracellular] + Ursocholic acid; 3alpha,7beta,12alpha-Trihydroxy-5beta-cholan-24-oic acid; 3alpha,7beta,12alpha-Trihydroxy-5beta-cholanic acid; 7beta-Hydroxyisocholic acid; 7-Epicholic acid [cytosol] | several | - | SLCO1B3 or SLCO1B1 or SLC51A or SLC51B | 25210150, 26579438
Ursodeoxycholic acid 3-sulfate transport via bicarbonate countertransport | HCO3- [cytosol] + Ursodeoxycholic acid 3-sulfate [extracellular] <-> HCO3- [extracellular] + Ursodeoxycholic acid 3-sulfate [cytosol] | several | - | SLCO1B3 or SLCO1B1 | 19131563
Ursodeoxycholic acid transport via bicarbonate countertransport | HCO3- [cytosol] + ursodeoxycholate [extracellular] <-> HCO3- [extracellular] + ursodeoxycholate [cytosol] | several | - | SLCO1B3 or SLCO1B1 or SLC51A or SLC51B | 25210150, 26579438
HMR_6530 | chloride [extracellular] + 2 sulfate [cytosol] -> chloride [cytosol] + 2 sulfate [extracellular] | several | - | SLC26A6 | -
HMR_4946 | 2 HCO3- [cytosol] + sulfate [extracellular] -> 2 HCO3- [extracellular] + sulfate [cytosol] | several | - | SLC26A3 or SLC26A8 or SLC26A1 or SLC26A7 or SLC26A2 or SLC26A9 or SLC26A11 | 12759755
HMR_4863 | succinate [cytosol] + sulfate [mitochondria] <-> succinate [mitochondria] + sulfate [cytosol] | several | - | SLC25A10 | 14598172, 10585886, 4424886, 4441366, 5099217, 8329439
HMR_4854 | fumarate [cytosol] + succinate [mitochondria] <-> fumarate [mitochondria] + succinate [cytosol] | several | - | SLC25A10 | 14598172, 17173541, 18406340, 10585886, 4424886, 4441366, 5099217, 8329439
HMR_3971 | fumarate [mitochondria] + Pi [cytosol] <-> fumarate [cytosol] + Pi [mitochondria] | several | - | SLC25A10 | -
HMR_4855 | fumarate [cytosol] + malate [mitochondria] <-> fumarate [mitochondria] + malate [cytosol] | several | - | SLC25A11 | 14598172, 17173541, 18406340, 10585886, 4424886, 4441366, 5099217, 8329439
HMR_6521 | fumarate [cytosol] + thiosulfate [mitochondria] <-> fumarate [mitochondria] + thiosulfate [cytosol] | several | - | SLC25A10 | -
HMR_8741 | fumarate [cytosol] + sulfite [mitochondria] <-> fumarate [mitochondria] + sulfite [cytosol] | several | - | SLC25A10 | -
HMR_8742 | fumarate [cytosol] + sulfate [mitochondria] <-> fumarate [mitochondria] + sulfate [cytosol] | several | - | SLC25A10 | -
HMR_4867 | malate [cytosol] + sulfate [mitochondria] <-> malate [mitochondria] + sulfate [cytosol] | several | - | SLC25A10 | 14598172, 10585886, 4424886, 4441366, 5099217, 8329439
HMR_4865 | malate [mitochondria] + Pi [cytosol] <-> malate [cytosol] + Pi [mitochondria] | several | - | SLC25A10 | 14598172, 10585886, 4424886, 4441366, 5099217, 8329439
HMR_4868 | malate [cytosol] + sulfite [mitochondria] <-> malate [mitochondria] + sulfite [cytosol] | several | - | SLC25A10 | 14598172, 10585886, 4424886, 4441366, 5099217, 8329439
HMR_6291 | H+ [cytosol] + isocitrate [cytosol] + malate [mitochondria] -> H+ [mitochondria] + isocitrate [mitochondria] + malate [cytosol] | several | - | SLC25A1 | 14598172
HMR_6297 | isocitrate [mitochondria] + PEP [cytosol] <-> isocitrate [cytosol] + PEP [mitochondria] | several | - | SLC25A1 | 14598172
HMR_6290 | H+ [cytosol] + isocitrate [cytosol] + succinate [mitochondria] -> H+ [mitochondria] + isocitrate [mitochondria] + succinate [cytosol] | several | - | SLC25A1 | 14598172
Mitochondrial Carrier (Mc) Tcdb:2.A.29.7.2 | isocitrate [mitochondria] + malate [cytosol] <-> isocitrate [cytosol] + malate [mitochondria] | several | - | SLC25A1 | 14598172, 16919238, 17173541, 18406340, 8132483
HMR_6292 | H+ [cytosol] + isocitrate [cytosol] + oxalate [mitochondria] -> H+ [mitochondria] + isocitrate [mitochondria] + oxalate [cytosol] | several | - | SLC25A1 | 14598172
Mitochondrial Carrier (Mc) Tcdb:2.A.29.7.2 | isocitrate [mitochondria] + succinate [cytosol] <-> isocitrate [cytosol] + succinate [mitochondria] | several | - | SLC25A1 | 14598172, 16919238, 17173541, 18406340, 8132483
HMR_6986 | isocitrate [cytosol] <-> isocitrate [peroxisome] | several | - | - | -
Mitochondrial Carrier (Mc) Tcdb:2.A.29.7.2 | isocitrate [mitochondria] + oxalate [cytosol] <-> isocitrate [cytosol] + oxalate [mitochondria] | several | - | SLC25A1 | 14598172, 16919238, 17173541, 18406340, 8132483
HMR_6296 | cis-aconitate [cytosol] + H+ [cytosol] + oxalate [mitochondria] -> cis-aconitate [mitochondria] + H+ [mitochondria] + oxalate [cytosol] | several | - | SLC25A1 | 14598172
Mitochondrial Carrier (Mc) Tcdb:2.A.29.7.2 | cis-aconitate [mitochondria] + succinate [cytosol] <-> cis-aconitate [cytosol] + succinate [mitochondria] | several | - | SLC25A1 | 14598172, 16919238, 17173541, 18406340, 8132483
HMR_6295 | cis-aconitate [cytosol] + H+ [cytosol] + malate [mitochondria] -> cis-aconitate [mitochondria] + H+ [mitochondria] + malate [cytosol] | several | - | SLC25A1 | 14598172
Mitochondrial Carrier (Mc) Tcdb:2.A.29.7.2 | cis-aconitate [mitochondria] + malate [cytosol] <-> cis-aconitate [cytosol] + malate [mitochondria] | several | - | SLC25A1 | 14598172, 16919238, 17173541, 18406340, 8132483
Mitochondrial Carrier (Mc) Tcdb:2.A.29.7.2 | cis-aconitate [mitochondria] + oxalate [cytosol] <-> cis-aconitate [cytosol] + oxalate [mitochondria] | several | - | SLC25A1 | 14598172, 16919238, 17173541, 18406340, 8132483
HMR_6331 | oxalate [mitochondria] + Pi [cytosol] <-> oxalate [cytosol] + Pi [mitochondria] | several | - | SLC25A10 | 14598172, 10585886, 4424886, 4441366, 5099217, 8329439
HMR_8736 | oxalate [cytosol] + 2 sulfate [extracellular] -> oxalate [extracellular] + 2 sulfate [cytosol] | several | - | SLC26A6 | -
HMR_4871 | malonate [cytosol] + sulfate [mitochondria] <-> malonate [mitochondria] + sulfate [cytosol] | several | - | SLC25A10 | 14598172, 10585886, 4424886, 4441366, 5099217, 8329439
HMR_4870 | malonate [mitochondria] + Pi [cytosol] <-> malonate [cytosol] + Pi [mitochondria] | several | - | SLC25A10 | 14598172, 10585886, 4424886, 4441366, 5099217, 8329439
HMR_4872 | malonate [cytosol] + sulfite [mitochondria] <-> malonate [mitochondria] + sulfite [cytosol] | several | - | SLC25A10 | 14598172, 10585886, 4424886, 4441366, 5099217, 8329439
HMR_4864 | succinate [cytosol] + sulfite [mitochondria] <-> succinate [mitochondria] + sulfite [cytosol] | several | - | SLC25A10 | 14598172, 10585886, 4424886, 4441366, 5099217, 8329439
HMR_4862 | Pi [cytosol] + succinate [mitochondria] <-> Pi [mitochondria] + succinate [cytosol] | several | - | SLC25A10 | 14598172, 10585886, 4424886, 4441366, 5099217, 8329439
Transport of 5-Hydroxyindoleacetate | sulfate [cytosol] + 5-hydroxyindoleacetate [extracellular] <-> 5-hydroxyindoleacetate [cytosol] + sulfate [extracellular] | several | - | SLC4A1 | -
HMR_7699 | 2 Na+ [extracellular] + sulfate [extracellular] -> 2 Na+ [cytosol] + sulfate [cytosol] | several | - | SLC13A1 or SLC13A4 | -
Transport of Quinolinic Acid | sulfate [cytosol] + quinolinate [extracellular] <-> quinolinate [cytosol] + sulfate [extracellular] | several | - | SLC22A6 | -
HMR_7700 | 3 Na+ [extracellular] + sulfate [extracellular] -> 3 Na+ [cytosol] + sulfate [cytosol] | several | - | SLC13A1 | -
Folate Transport by Oats | folate [extracellular] + sulfate [cytosol] <-> folate [cytosol] + sulfate [extracellular] | several | - | SLC22A7 or SLC22A8 or SLC22A11 | -
HMR_9590 | 2 H+ [extracellular] + sulfate [extracellular] -> 2 H+ [cytosol] + sulfate [cytosol] | several | - | SLC26A1 or SLC26A2 | -
HMR_6522 | malate [cytosol] + thiosulfate [mitochondria] <-> malate [mitochondria] + thiosulfate [cytosol] | several | - | SLC25A10 | -
Transport of Methylmalonate, Antiport with Thio-Sulphate | methylmalonate [cytosol] + thiosulfate [extracellular] <-> thiosulfate [cytosol] + methylmalonate [extracellular] | several | - | - | 18213522
Transport of Methylmalonate, Antiport with Phsophate | methylmalonate [cytosol] + Pi [extracellular] <-> Pi [cytosol] + methylmalonate [extracellular] | several | - | - | 18213522
HMR_5432 | HCO3- [cytosol] + Na+ [cytosol] -> HCO3- [extracellular] + Na+ [extracellular] | several | - | SLC4A7 | -
HMR_5448 | HCO3- [cytosol] + 2 Na+ [cytosol] -> HCO3- [extracellular] + 2 Na+ [extracellular] | several | - | SLC4A4 or SLC4A5 | 14722772
HMR_6096 | HCO3- [cytosol] + thyroxine [extracellular] -> HCO3- [extracellular] + thyroxine [cytosol] | several | - | SLCO1A2 or SLCO4A1 or SLCO1B1 or SLCO1C1 | -
HMR_6055 | thyroxine [cytosol] <-> thyroxine [extracellular] | several | - | SLCO4A1 or SLCO1B1 or SLCO1C1 or SLC16A2 or SLCO3A1 | 12883891, 12856180, 11023036, 1554704, 18021224, 4553030, 793184, 8725559, 8781017, 12739169
HMR_6098 | HCO3- [cytosol] + triiodothyronine [extracellular] -> HCO3- [extracellular] + triiodothyronine [cytosol] | several | - | SLCO1A2 or SLCO4A1 or SLCO1B3 or SLCO1B1 or SLCO1C1 | -
HMR_6056 | triiodothyronine [cytosol] <-> triiodothyronine [extracellular] | several | - | SLC16A2 | 12883891, 12856180, 11023036, 1554704, 18021224, 4553030, 793184, 8725559, 8781017, 12739169
HMR_6797 | triiodothyronine [cytosol] <-> triiodothyronine [endoplasmic reticulum] | several | - | - | -
HMR_6101 | HCO3- [cytosol] + prostaglandin E2 [extracellular] -> HCO3- [extracellular] + prostaglandin E2 [cytosol] | several | - | SLCO1A2 or SLCO4A1 or SLCO2A1 or SLCO3A1 | -
HMR_8935 | ATP [cytosol] + H2O [cytosol] + prostaglandin E2 [cytosol] -> ADP [cytosol] + Pi [cytosol] + prostaglandin E2 [extracellular] | several | - | ABCC4 | -
HMR_6246 | prostaglandin E2 [extracellular] -> prostaglandin E2 [cytosol] | several | - | SLC22A2 or SLC22A3 or SLCO2A1 or SLC22A1 or SLCO3A1 | 12883891, 12856180, 11023036, 1554704, 18021224, 4553030, 793184, 8725559, 8781017, 12739169
HMR_6129 | estrone 3-sulfate [extracellular] + HCO3- [cytosol] -> estrone 3-sulfate [cytosol] + HCO3- [extracellular] | several | - | SLCO1A2 or SLCO4A1 or SLCO1B3 or SLCO1B1 or SLCO2B1 or SLCO1C1 or SLCO3A1 | -
HMR_6532 | 2 chloride [extracellular] + HCO3- [cytosol] -> 2 chloride [cytosol] + HCO3- [extracellular] | several | - | SLC4A8 or SLC4A10 or SLC26A6 | -
HMR_6534 | chloride [extracellular] + 2 HCO3- [cytosol] -> chloride [cytosol] + 2 HCO3- [extracellular] | several | - | SLC26A8 or SLC26A7 or SLC26A2 or SLC26A9 | -
HMR_7651 | estradiol-17beta 3-glucuronide [extracellular] + HCO3- [cytosol] -> estradiol-17beta 3-glucuronide [cytosol] + HCO3- [extracellular] | several | - | SLCO1A2 or SLCO4A1 or SLCO1B3 or SLCO1B1 or SLCO1C1 | -
HMR_7650 | ATP [cytosol] + estradiol-17beta 3-glucuronide [cytosol] + H2O [cytosol] -> ADP [cytosol] + estradiol-17beta 3-glucuronide [extracellular] + Pi [cytosol] | several | - | ABCC4 | -
HMR_7649 | estradiol-17beta 3-glucuronide [cytosol] <-> estradiol-17beta 3-glucuronide [endoplasmic reticulum] | several | - | SLCO1A2 or SLCO4A1 or SLCO1B3 or SLCO1B1 or SLCO1C1 | -
HMR_8076 | 2 HCO3- [cytosol] + Na+ [cytosol] -> 2 HCO3- [extracellular] + Na+ [extracellular] | several | - | SLC4A7 or SLC4A4 or SLC4A9 or SLC4A5 | -
HMR_8077 | 3 HCO3- [cytosol] + Na+ [cytosol] -> 3 HCO3- [extracellular] + Na+ [extracellular] | several | - | SLC4A7 or SLC4A4 or SLC4A9 or SLC4A5 | -
HMR_8551 | HCO3- [cytosol] + leukotriene C4 [extracellular] -> HCO3- [extracellular] + leukotriene C4 [cytosol] | several | - | SLCO1B3 or SLCO1B1 | -
HMR_1082 | leukotriene C4 [cytosol] -> leukotriene C4 [extracellular] | several | - | ABCC1 | 2753893, 10064732
HMR_8635 | bilirubin [extracellular] + HCO3- [cytosol] -> bilirubin [cytosol] + HCO3- [extracellular] | several | - | SLCO1B1 | -
HMR_8847 | dehydroepiandrosterone sulfate [extracellular] + HCO3- [cytosol] -> dehydroepiandrosterone sulfate [cytosol] + HCO3- [extracellular] | several | - | SLCO1A2 or SLCO1B3 or SLCO1B1 or SLCO2B1 | -
HMR_8879 | glycocholate [extracellular] + HCO3- [cytosol] -> glycocholate [cytosol] + HCO3- [extracellular] | several | - | SLCO1A2 or SLCO1B3 or SLCO1B1 | -
HMR_1852 | glycocholate [cytosol] + lepidimoide [cytosol] <-> glycocholate [extracellular] + lepidimoide [extracellular] | several | - | SLC10A1 | 15975683
HMR_8932 | HCO3- [cytosol] + prostaglandin D2 [extracellular] -> HCO3- [extracellular] + prostaglandin D2 [cytosol] | several | - | SLCO2A1 | -
HMR_8933 | HCO3- [cytosol] + prostaglandin E1 [extracellular] -> HCO3- [extracellular] + prostaglandin E1 [cytosol] | several | - | SLCO2A1 | -
HMR_8934 | ATP [cytosol] + H2O [cytosol] + prostaglandin E1 [cytosol] -> ADP [cytosol] + Pi [cytosol] + prostaglandin E1 [extracellular] | several | - | ABCC4 | -
HMR_6268 | prostaglandin E1 [extracellular] -> prostaglandin E1 [cytosol] | several | - | SLCO2A1 or SLCO3A1 | 12883891, 12856180, 11023036, 1554704, 18021224, 4553030, 793184, 8725559, 8781017, 12739169
HMR_8936 | HCO3- [cytosol] + prostaglandin H2 [extracellular] -> HCO3- [extracellular] + prostaglandin H2 [cytosol] | several | - | SLCO2A1 | -
HMR_6273 | prostaglandin H2 [cytosol] <-> prostaglandin H2 [extracellular] | several | - | SLC22A10 | 12883891, 12856180, 11023036, 1554704, 18021224, 4553030, 793184, 8725559, 8781017, 12739169
Resistance-Nodulation-Cell Division (Rnd) Tcdb:2.A.60.1.14 | glutathionyl-leukotriene C4 [cytosol] + HCO3- [cytosol] + Chenodeoxycholate [extracellular] -> glutathionyl-leukotriene C4 [extracellular] + HCO3- [extracellular] + Chenodeoxycholate [cytosol] | several | - | SLCO1A2 | 11076394, 11076396, 14579113
Formation of Sulfochenodeoxycholate | PAPS + Chenodeoxycholate -> H+ + PAP + sulfochenodeoxycholate | cytosol | - | SULT2A1 | 19131563, 16949895
Resistance-Nodulation-Cell Division (Rnd) Tcdb:2.A.60.1.14 | HCO3- [cytosol] + S-glutathionyl-2-4-dinitrobenzene [cytosol] + Chenodeoxycholate [extracellular] -> HCO3- [extracellular] + S-glutathionyl-2-4-dinitrobenzene [extracellular] + Chenodeoxycholate [cytosol] | several | - | SLCO1A2 | 11076394, 11076396, 14579113
Resistance-Nodulation-Cell Division (Rnd) Tcdb:2.A.60.1.14 | HCO3- [cytosol] + S-glutathionyl-ethacrynic acid [cytosol] + Chenodeoxycholate [extracellular] -> HCO3- [extracellular] + S-glutathionyl-ethacrynic acid [extracellular] + Chenodeoxycholate [cytosol] | several | - | SLCO1A2 | 11076394, 11076396, 14579113
Resistance-Nodulation-Cell Division (Rnd) Tcdb:2.A.60.1.5 | glutathionyl-leukotriene C4 [cytosol] + HCO3- [cytosol] + 10-HETE [extracellular] -> 10-HETE [cytosol] + glutathionyl-leukotriene C4 [extracellular] + HCO3- [extracellular] | several | - | SLCO1B1 | 11076396, 14579113
Resistance-Nodulation-Cell Division (Rnd) Tcdb:2.A.60.1.5 | HCO3- [cytosol] + S-glutathionyl-2-4-dinitrobenzene [cytosol] + 10-HETE [extracellular] -> 10-HETE [cytosol] + HCO3- [extracellular] + S-glutathionyl-2-4-dinitrobenzene [extracellular] | several | - | SLCO1B1 | 11076396, 14579113
Resistance-Nodulation-Cell Division (Rnd) Tcdb:2.A.60.1.5 | HCO3- [cytosol] + S-glutathionyl-ethacrynic acid [cytosol] + 10-HETE [extracellular] -> 10-HETE [cytosol] + HCO3- [extracellular] + S-glutathionyl-ethacrynic acid [extracellular] | several | - | SLCO1B1 | 11076396, 14579113
Transport of Glutarate, Extracellular, Antiport | AKG [extracellular] + Glutarate [cytosol] <-> AKG [cytosol] + Glutarate [extracellular] | several | - | SLC22A8 | -
Transport by Oat1/Oat3 into Extracellular Space | AKG [cytosol] + 5-hydroxytryptophol [extracellular] <-> 5-hydroxytryptophol [cytosol] + AKG [extracellular] | several | - | SLC22A8 or SLC22A6 | 14737013
HMR_5442 | ATP [cytosol] + GSH [cytosol] + H2O [cytosol] -> ADP [cytosol] + GSH [extracellular] + Pi [cytosol] | several | - | ABCC5 | -
HMR_4940 | GSH [cytosol] + Pi [mitochondria] <-> GSH [mitochondria] + Pi [cytosol] | several | - | SLC25A10 | 15845418, 16600197, 9639574
HMR_1035 | GSH [cytosol] <-> GSH [endoplasmic reticulum] | several | - | - | -
HMR_6020 | pyruvate [cytosol] + retinoate [extracellular] <-> pyruvate [extracellular] + retinoate [cytosol] | several | - | SLC16A8 or SLC16A6 or SLC16A7 or SLC16A3 or SLC16A1 or SLC16A4 or SLC16A5 | 12739169
HMR_4928 | H+ [extracellular] + pyruvate [extracellular] -> H+ [cytosol] + pyruvate [cytosol] | several | - | SLC16A8 or SLC16A6 or SLC16A7 or SLC16A3 or SLC16A1 or SLC16A4 or SLC16A5 | 12739169, 18305372
HMR_6015 | acetate [cytosol] + pyruvate [extracellular] <-> acetate [extracellular] + pyruvate [cytosol] | several | - | SLC16A8 or SLC16A6 or SLC16A7 or SLC16A3 or SLC16A1 or SLC16A4 or SLC16A5 | 12739169
HMR_6031 | acetate [cytosol] + formate [extracellular] <-> acetate [extracellular] + formate [cytosol] | several | - | SLC16A8 or SLC16A6 or SLC16A7 or SLC16A3 or SLC16A1 or SLC16A4 or SLC16A5 | 12739169
HMR_6032 | acetate [cytosol] + propanoate [extracellular] <-> acetate [extracellular] + propanoate [cytosol] | several | - | SLC16A8 or SLC16A6 or SLC16A7 or SLC16A3 or SLC16A1 or SLC16A4 or SLC16A5 | 12739169
HMR_6033 | acetate [extracellular] + L-lactate [cytosol] <-> acetate [cytosol] + L-lactate [extracellular] | several | - | SLC16A8 or SLC16A6 or SLC16A7 or SLC16A3 or SLC16A1 or SLC16A4 or SLC16A5 | 12739169
HMR_6034 | acetate [cytosol] + butyrate [extracellular] <-> acetate [extracellular] + butyrate [cytosol] | several | - | SLC16A8 or SLC16A6 or SLC16A7 or SLC16A3 or SLC16A1 or SLC16A4 or SLC16A5 | 12739169
HMR_6035 | acetate [cytosol] + retinoate [extracellular] <-> acetate [extracellular] + retinoate [cytosol] | several | - | SLC16A8 or SLC16A6 or SLC16A7 or SLC16A3 or SLC16A1 or SLC16A4 or SLC16A5 | 12739169
HMR_6040 | formate [cytosol] + retinoate [extracellular] <-> formate [extracellular] + retinoate [cytosol] | several | - | SLC16A8 or SLC16A6 or SLC16A7 or SLC16A3 or SLC16A1 or SLC16A4 or SLC16A5 | 12739169
HMR_6016 | formate [cytosol] + pyruvate [extracellular] <-> formate [extracellular] + pyruvate [cytosol] | several | - | SLC16A8 or SLC16A6 or SLC16A7 or SLC16A3 or SLC16A1 or SLC16A4 or SLC16A5 | 12739169
HMR_6037 | formate [cytosol] + propanoate [extracellular] <-> formate [extracellular] + propanoate [cytosol] | several | - | SLC16A8 or SLC16A6 or SLC16A7 or SLC16A3 or SLC16A1 or SLC16A4 or SLC16A5 | 12739169
HMR_6038 | formate [extracellular] + L-lactate [cytosol] <-> formate [cytosol] + L-lactate [extracellular] | several | - | SLC16A8 or SLC16A6 or SLC16A7 or SLC16A3 or SLC16A1 or SLC16A4 or SLC16A5 | 12739169
HMR_6039 | butyrate [cytosol] + formate [extracellular] <-> butyrate [extracellular] + formate [cytosol] | several | - | SLC16A8 or SLC16A6 or SLC16A7 or SLC16A3 or SLC16A1 or SLC16A4 or SLC16A5 | 12739169
HMR_6043 | butyrate [cytosol] + propanoate [extracellular] <-> butyrate [extracellular] + propanoate [cytosol] | several | - | SLC16A8 or SLC16A6 or SLC16A7 or SLC16A3 or SLC16A1 or SLC16A4 or SLC16A5 | 12739169
HMR_6048 | butyrate [extracellular] + L-lactate [cytosol] <-> butyrate [cytosol] + L-lactate [extracellular] | several | - | SLC16A8 or SLC16A6 or SLC16A7 or SLC16A3 or SLC16A1 or SLC16A4 or SLC16A5 | 12739169
HMR_6051 | butyrate [cytosol] + retinoate [extracellular] <-> butyrate [extracellular] + retinoate [cytosol] | several | - | SLC16A8 or SLC16A6 or SLC16A7 or SLC16A3 or SLC16A1 or SLC16A4 or SLC16A5 | 12739169
Butyrate Transport by Smct1 | butyrate [extracellular] + Na+ [extracellular] <-> butyrate [cytosol] + Na+ [cytosol] | several | - | SLC5A8 | -
Butyrate Mitochondrial Transport via Proton Symport, Reversible | butyrate [cytosol] + H+ [cytosol] <-> H+ [mitochondria] + butyrate [mitochondria] | several | - | SLC16A1 | -
Butyrate Transport via Proton Symport, Reversible | butyrate [extracellular] + H+ [extracellular] <-> butyrate [cytosol] + H+ [cytosol] | several | - | SLC16A1 | 10510291, 11827462, 12739169, 7835905, 8476015, 9508842, 9649795, 9824713
HMR_6044 | propanoate [cytosol] + retinoate [extracellular] <-> propanoate [extracellular] + retinoate [cytosol] | several | - | SLC16A8 or SLC16A6 or SLC16A7 or SLC16A3 or SLC16A1 or SLC16A4 or SLC16A5 | 12739169
HMR_6017 | propanoate [cytosol] + pyruvate [extracellular] <-> propanoate [extracellular] + pyruvate [cytosol] | several | - | SLC16A8 or SLC16A6 or SLC16A7 or SLC16A3 or SLC16A1 or SLC16A4 or SLC16A5 | 12739169
HMR_6042 | L-lactate [cytosol] + propanoate [extracellular] <-> L-lactate [extracellular] + propanoate [cytosol] | several | - | SLC16A8 or SLC16A6 or SLC16A7 or SLC16A3 or SLC16A1 or SLC16A4 or SLC16A5 | 12739169
HMR_5998 | H+ [extracellular] + L-lactate [extracellular] -> H+ [cytosol] + L-lactate [cytosol] | several | - | SLC16A8 or SLC16A6 or SLC16A7 or SLC16A3 or SLC16A1 or SLC16A4 or SLC16A5 | 12739169, 18305372
HMR_6018 | L-lactate [cytosol] + pyruvate [extracellular] <-> L-lactate [extracellular] + pyruvate [cytosol] | several | - | SLC16A8 or SLC16A6 or SLC16A7 or SLC16A3 or SLC16A1 or SLC16A4 or SLC16A5 | 12739169
HMR_6049 | L-lactate [cytosol] + retinoate [extracellular] <-> L-lactate [extracellular] + retinoate [cytosol] | several | - | SLC16A8 or SLC16A6 or SLC16A7 or SLC16A3 or SLC16A1 or SLC16A4 or SLC16A5 | 12739169
HMR_8515 | L-lactate [extracellular] + Na+ [extracellular] -> L-lactate [cytosol] + Na+ [cytosol] | several | - | SLC5A8 | -
HMR 9622 | L-lactate [cytosol] + urate [extracellular] -> L-lactate [extracellular] + urate [cytosol] | several | - | SLC22A12 | -
HMR_5446 | ATP [cytosol] + H2O [cytosol] + urate [cytosol] -> ADP [cytosol] + Pi [cytosol] + urate [extracellular] | several | - | ABCC4 | 16586096
HMR_9198 | urate [extracellular] -> urate [cytosol] | several | - | SLC2A9 | -
HMR_5411 | H+ [cytosol] + L-lactate [cytosol] <-> H+ [mitochondria] + L-lactate [mitochondria] | several | - | SLC16A1 | 12811560, 18305372
HMR_3007 | H+ [cytosol] + L-lactate [cytosol] <-> H+ [peroxisome] + L-lactate [peroxisome] | several | - | SLC16A1 | 12739169, 18305372
Transport of L-Lactate via Diffusion, Mitochondrial | L-lactate [cytosol] -> L-lactate [mitochondria] | several | 2.3.1.21 | AQP9 | 12096044, 16126913, 9733774
HMR_4926 | H+ [cytosol] + pyruvate [cytosol] -> H+ [mitochondria] + pyruvate [mitochondria] | several | - | MPC1 or MPC2 or MPC1L | 12739169, 18305372
HMR_4930 | H+ [cytosol] + pyruvate [cytosol] <-> H+ [peroxisome] + pyruvate [peroxisome] | several | - | SLC16A8 or SLC16A6 or SLC16A7 or SLC16A3 or SLC16A1 or SLC16A4 or SLC16A5 | 12739169, 18305372
Pyruvate Transport by Smct1 | Na+ [extracellular] + pyruvate [extracellular] <-> Na+ [cytosol] + pyruvate [cytosol] | several | - | SLC5A8 | -
Propionate Transport by Smct1 | Na+ [extracellular] + propanoate [extracellular] <-> Na+ [cytosol] + propanoate [cytosol] | several | - | SLC5A8 | -
HMR_6529 | chloride [extracellular] + 2 formate [cytosol] -> chloride [cytosol] + 2 formate [extracellular] | several | - | SLC26A4 | -
HMR_8670 | 2 chloride [extracellular] + formate [cytosol] -> 2 chloride [cytosol] + formate [extracellular] | several | - | SLC26A6 | -
HMR_4944 | formate [cytosol] <-> formate [mitochondria] | several | - | SLC19A1 | 11300510, 16171773, 18288723, 3768436, 911815
HMR_4942 | formate [cytosol] <-> formate [endoplasmic reticulum] | several | - | SLC19A1 | 11300510, 16171773, 18288723, 3768436, 911815
HMR_5292 | acetate [cytosol] <-> acetate [mitochondria] | several | - | SLC16A12 or SLC16A9 or SLC16A13 | 11004451, 911815
HMR_8496 | acetate [cytosol] <-> acetate [Golgi apparatus] | several | - | SLC16A12 or SLC16A9 or SLC16A13 | -
HMR_4977 | acetoacetate [cytosol] + H+ [cytosol] -> acetoacetate [mitochondria] + H+ [mitochondria] | several | - | SLC16A1 | 12739169, 18305372
HMR_5016 | (R)-3-hydroxybutanoate [cytosol] + H+ [cytosol] -> (R)-3-hydroxybutanoate [mitochondria] + H+ [mitochondria] | several | - | SLC16A1 | 12739169, 18305372
HMR_5015 | (R)-3-hydroxybutanoate [mitochondria] + H+ [inner mitochondria] -> (R)-3-hydroxybutanoate [cytosol] + H+ [mitochondria] | several | - | - | -
HMR_8075 | 2-hydroxybutyrate [extracellular] + H+ [extracellular] -> 2-hydroxybutyrate [cytosol] + H+ [cytosol] | several | - | SLC16A7 or SLC16A3 or SLC16A1 | -
Transport of Folate | folate [extracellular] + H+ [extracellular] -> folate [cytosol] + H+ [cytosol] | several | - | SLC46A1 | 19762432
HMR_6533 | 2 chloride [extracellular] + hydroxide [cytosol] -> 2 chloride [cytosol] + hydroxide [extracellular] | several | - | SLC26A6 | -
HMR_7682 | 5-formyl-THF [cytosol] + hydroxide [extracellular] <-> 5-formyl-THF [extracellular] + hydroxide [cytosol] | several | - | SLC19A1 | 9602167
5-Formyltetrahydrofolate Transport via Anion Exchange | 5-formyl-THF [extracellular] + H2O [cytosol] <-> 5-formyl-THF [cytosol] + H2O [extracellular] | several | - | SLC19A1 | 11375437, 14770311
HMR_7683 | 5-methyl-THF [cytosol] + hydroxide [extracellular] <-> 5-methyl-THF [extracellular] + hydroxide [cytosol] | several | - | SLC19A1 | 9602167

Subsystem: Transport reactions